peptidoglycan recycling I in an organism or community that the file does not name
Subsystem of Leptolyngbya_sp.O-77 (paromita98/RECONSTRUCTION-OF-GENOME-SCALE-METABOLIC-MODEL), a genome-scale metabolic model of an organism or community that the file does not name. It holds 10 reactions and 6 genes.

reaction | equation | compartment | EC | gene rule | PMID
rxn01485_c0: D-Glucosamine 1-phosphate 1,6-phosphomutase | D-Glucosamine1-phosphate ⇌ D-Glucosamine phosphate | cytosol | 5.4.2.10 | NZ_AP017367_1_300004_301347 | -
rxn03504_c0: N-Acetyl-D-galactosamine 6-phosphate amidohydrolase | H2O + N-Acetyl-D-galactosamine 6-phosphate ⇌ Acetate + D-Galactosamine 6-phosphate | cytosol | 3.5.1.25, 3.5.1.80 | NZ_AP017367_1_4663647_4664771 | -
rxn03638_c0: Acetyl-CoA:D-glucosamine-1-phosphate N-acetyltransferase | Acetyl-CoA + D-Glucosamine1-phosphate → H+ + CoA + N-Acetyl-D-glucosamine1-phosphate | cytosol | 2.3.1.157 | NZ_AP017367_1_1589609_1590928 | -
rxn00293_c0: UTP:N-acetyl-alpha-D-glucosamine-1-phosphate uridylyltransferase | UTP + N-Acetyl-D-glucosamine1-phosphate ⇌ PPi + UDP-N-acetylglucosamine | cytosol | 2.7.7.23 | NZ_AP017367_1_1589609_1590928 | -
rxn00461_c0: Phosphoenolpyruvate:UDP-N-acetyl-D-glucosamine 1-carboxyvinyl-transferase | Phosphoenolpyruvate + UDP-N-acetylglucosamine → Phosphate + UDP-N-acetylglucosamine enolpyruvate | cytosol | 2.5.1.7 | NZ_AP017367_1_3701167_3699920 | -
rxn02284_c0: UDP-N-acetylmuramate:NADP+ oxidoreductase | H+ + NADH + UDP-N-acetylglucosamine enolpyruvate → NAD + UDP-MurNAc | cytosol | 1.3.1.98, 1.1.1.158 | NZ_AP017367_1_1387718_1388632 | -
rxn02285_c0: UDP-N-acetylmuramate:NADP+ oxidoreductase | H+ + NADPH + UDP-N-acetylglucosamine enolpyruvate → NADP + UDP-MurNAc | cytosol | 1.3.1.98, 1.1.1.158 | NZ_AP017367_1_1387718_1388632 | -
rxn08044_c0: N-acetylmuramate 6-phosphate hydro-lyase (N-acetyl-D-glucosamine 6-phosphate forming) | H2O + MurNAc 6-phosphate → H+ + D-Lactate + N-Acetyl-D-glucosamine 6-phosphate | cytosol | 4.2.1.126 | NZ_AP017367_1_1314667_1315548 | -
rxn01484_c0: N-Acetyl-D-glucosamine-6-phosphate amidohydrolase | H2O + N-Acetyl-D-glucosamine 6-phosphate → Acetate + D-Glucosamine phosphate | cytosol | 3.5.1.25, 3.5.1.80 | NZ_AP017367_1_4663647_4664771 | -
rxn15745_c0: N-acetylmuramate 6-phosphate hydro-lyase (N-acetyl-D-glucosamine 6-phosphate forming) | H2O + 2-acetamido-3-O-[(1R)-1-carboxylatoethyl]-2-deoxy-6-O-phosphonato-beta-D-glucopyranose → D-Lactate + N-Acetyl-D-glucosamine 6-phosphate | cytosol | 4.2.1.126 | NZ_AP017367_1_1314667_1315548 | -